# Cardiolipin Biosynthesis CL(i-12:0/i-17:0/i-14:0/i-13:0) (SMP0052829, PW053737)

Organism: Homo sapiens
Category: Disease

## Summary
Cardiolipin (CL) is an important component of the inner mitochondrial membrane where it constitutes about 20% of the total lipid composition. It is essential for the optimal function of numerous enzymes that are involved in mitochondrial energy metabolism. (Wikipedia) Cardiolipin biosynthesis occurs mainly in the mitochondria, but there also exists an alternative synthesis route for CDP-diacylglycerol that takes place in the endoplasmic reticulum. This second route may supplement this pathway. All membrane-localized enzymes are coloured dark green in the image. First, dihydroxyacetone phosphate (or glycerone phosphate) from glycolysis is used by the cytosolic enzyme glycerol-3-phosphate dehydrogenase [NAD(+)] to synthesize sn-glycerol 3-phosphate. Second, the mitochondrial outer membrane enzyme glycerol-3-phosphate acyltransferase esterifies an acyl-group to the sn-1 position of sn-glycerol 3-phosphate to form 1-acyl-sn-glycerol 3-phosphate (lysophosphatidic acid or LPA). Third, the enzyme 1-acyl-sn-glycerol-3-phosphate acyltransferase converts LPA into phosphatidic acid (PA or 1,2-diacyl-sn-glycerol 3-phosphate) by esterifying an acyl-group to the sn-2 position of the glycerol backbone. PA is then transferred to the inner mitochondrial membrane to continue cardiolipin synthesis. Fourth, magnesium-dependent phosphatidate cytidylyltransferase catalyzes the conversion of PA into CDP-diacylglycerol. Fifth, CDP-diacylglycerol--glycerol-3-phosphate 3-phosphatidyltransferase synthesizes phosphatidylglycerophosphate (PGP). Sixth, phosphatidylglycerophosphatase and protein-tyrosine phosphatase dephosphorylates PGP to form phosphatidylglycerol (PG). Last, cardiolipin synthase catalyzes the synthesis of cardiolipin by transferring a phosphatidyl group from a second CDP-diacylglycerol to PG. It requires a divalent metal cation cofactor. Newly synthesized cardiolipins undergo remodeling, a process carried out by the enzyme tafazzin. A mutated tafazzin gene disrupts this post-synthetic remodeling and causes Barth syndrome (BTHS), an X-linked human disease (PMID: 16973164). BTHS patients seem to lack acyl specificity and consequently, many potential cardiolipin species can exist (PMID: 16226238).

## Proteins
Phosphatidate cytidylyltransferase 2 (CDS2, O95674); Cardiolipin synthase (CRLS1, Q9UJA2); CDP-diacylglycerol--glycerol-3-phosphate 3-phosphatidyltransferase, mitochondrial (PGS1, Q32NB8); Glycerol-3-phosphate acyltransferase 1, mitochondrial (GPAM, Q9HCL2); Glycerol-3-phosphate dehydrogenase [NAD(+)], cytoplasmic (GPD1, P21695); Phosphatidylglycerophosphatase and protein-tyrosine phosphatase 1 (PTPMT1, Q8WUK0); 1-acyl-sn-glycerol-3-phosphate acyltransferase epsilon (AGPAT5, Q9NUQ2)

## Metabolites
CDP-DG(i-12:0/i-17:0); CDP-DG(i-14:0/i-13:0); CL(i-12:0/i-17:0/i-14:0/i-13:0); Coenzyme A; Cytidine monophosphate; Cytidine triphosphate; Dihydroxyacetone phosphate; Glycerol 3-phosphate; Hydrogen Ion; Isododecanoyl-CoA; Isoheptadecanoyl-CoA; LPA(i-12:0/0:0); NAD; NADH; PA(i-12:0/i-17:0); PG(i-12:0/i-17:0); PGP(i-12:0/i-17:0); Phosphate; Pyrophosphate; Water

## Steps
1. NADH + Dihydroxyacetone phosphate + Hydrogen Ion => NAD + Glycerol 3-phosphate; catalysed by Glycerol-3-phosphate dehydrogenase [NAD(+)], cytoplasmic (GPD1)
2. Isododecanoyl-CoA + Glycerol 3-phosphate => Coenzyme A + LPA(i-12:0/0:0); catalysed by Glycerol-3-phosphate acyltransferase 1, mitochondrial (GPAM)
3. LPA(i-12:0/0:0) + Isoheptadecanoyl-CoA => Coenzyme A + PA(i-12:0/i-17:0); catalysed by 1-acyl-sn-glycerol-3-phosphate acyltransferase epsilon (AGPAT5)
4. Cytidine triphosphate + PA(i-12:0/i-17:0) => CDP-DG(i-12:0/i-17:0) + Pyrophosphate; catalysed by Phosphatidate cytidylyltransferase 2 (CDS2); EC 2.7.7.41
5. CDP-DG(i-12:0/i-17:0) + Glycerol 3-phosphate => Cytidine monophosphate + PGP(i-12:0/i-17:0); catalysed by CDP-diacylglycerol--glycerol-3-phosphate 3-phosphatidyltransferase, mitochondrial (PGS1); EC 2.7.8.5
6. PGP(i-12:0/i-17:0) + Water => PG(i-12:0/i-17:0) + Phosphate; catalysed by Phosphatidylglycerophosphatase and protein-tyrosine phosphatase 1 (PTPMT1)
7. CDP-DG(i-14:0/i-13:0) + PG(i-12:0/i-17:0) => Cytidine monophosphate + CL(i-12:0/i-17:0/i-14:0/i-13:0); catalysed by Cardiolipin synthase (CRLS1)

## Linked pathways
Glycolysis via Dihydroxyacetone phosphate

## References
PMID 16678169, PMID 21173190, PMID 22409430, PMID 18238778, PMID 16460752, PMID 24549054, PMID 7772607, PMID 14702039, PMID 17974005